AGORA2 Enterococcus faecalis B1734: Folate metabolism
Organism: Enterococcus faecalis B1734
22 reactions and 17 genes.

reaction | equation | compartment | EC | gene rule | PMID
ADCS: 4-amino-4-deoxychorismate synthase | chorismate + L-glutamine => 4-amino-4-deoxychorismate + L-glutamate | cytosol | 2.6.1.85 | - | -
ADCL: 4-aminobenzoate synthase | 4-amino-4-deoxychorismate => 4-Aminobenzoate + H+ + Pyruvate | cytosol | 4.1.3.38 | - | -
DHPS: dihydropteroate synthase | 2-Amino-4-hydroxy-6-hydroxymethyl-7,8-dihydropteridine + 4-Aminobenzoate => Dihydropteroate + H2O | cytosol | 2.5.1.15 | S9K_RS19675 | -
DHFS: dihydrofolate synthase | ATP + Dihydropteroate + L-glutamate => ADP + 7,8-Dihydrofolate + H+ + phosphate | cytosol | 6.3.2.12 | 1157351.3.2708_11_19.peg | -
DHFOR2: dihydrofolate reductase | 7,8-Dihydrofolate + NADP+ <=> Folate + NADPH | cytosol | 1.5.1.3 | S9K_RS20640 or S9K_RS11790 | -
DHFR: Dihydrofolate Reductase | 7,8-Dihydrofolate + H+ + NADPH <=> NADP+ + 5,6,7,8-Tetrahydrofolate | cytosol | 1.5.1.3 | 1157351.3.1526_12.peg or 1157351.3.284_12.peg or 1157351.3.3289_12.peg | -
FPGS_tm: TetrahydrofolateL-glutamate gamma-ligase (ADP-forming) | ATP + L-glutamate + 5,6,7,8-Tetrahydrofolate => ADP + H+ + phosphate + Tetrahydrofolyl-[Glu](2) | cytosol | 6.3.2.17 | 1157351.3.2708_11_19.peg | -
FTHFL: Formate-Tetrahydrofolate Ligase | ATP + Formate + 5,6,7,8-Tetrahydrofolate => 10-Formyltetrahydrofolate + ADP + phosphate | cytosol | 6.3.2.17 | S9K_RS12490 | -
FPGS7: Folylpolyglutamate Synthetase (10Fthf) | 10-Formyltetrahydrofolate + ATP + 4 L-glutamate => 10-formyltetrahydrofolate-[Glu](5) + ADP + 3 H2O + H+ + phosphate | cytosol | 6.3.2.17 | S9K_RS17790 and S9K_RS17790 | -
MTHFC: Methenyltetrahydrofolate Cyclohydrolase | H2O + 5,10-Methenyltetrahydrofolate <=> 10-Formyltetrahydrofolate + H+ | cytosol | 3.5.4.9 | S9K_RS12490 or (S9K_RS08810 and S9K_RS08810) | -
FOLD3: dihydropteroate synthase | 2-Amino-4-hydroxy-6-hydroxymethyl-7,8-dihydropteridine diphosphate + 4-Aminobenzoate => Dihydropteroate + Diphosphate | cytosol | 2.5.1.15 | 1157351.3.3080.peg | -
AKP1: alkaline phosphatase (Dihydroneopterin) | 7,8-dihydroneopterin 3-triphosphate(4-) + 3 H2O => Dihydroneopterin + 2 H+ + 3 phosphate | cytosol | 3.1.3.1 | S9K_RS18330 | -
DHNPA: dihydroneopterin aldolase | Dihydroneopterin => 2-Amino-4-hydroxy-6-hydroxymethyl-7,8-dihydropteridine + glycolaldehyde | cytosol | 4.1.2.25 | 1157351.3.3084_7.peg | -
HPPK: 2-amino-4-hydroxy-6-hydroxymethyldihydropteridine diphosphokinase | 2-Amino-4-hydroxy-6-hydroxymethyl-7,8-dihydropteridine + ATP => 2-Amino-4-hydroxy-6-hydroxymethyl-7,8-dihydropteridine diphosphate + AMP + H+ | cytosol | 2.7.6.3 | 1157351.3.3083.peg | -
DAPMDH: Meso-diaminopimelate D-dehydrogenase | meso-2,6-Diaminoheptanedioate + H2O + NADP+ <=> H+ + L-2-Amino-6-oxopimelate + NADPH + Ammonium | cytosol | 1.4.1.16 | 1157351.3.1458.peg | -
FTHFCL: 5-Formethyltetrahydrofolate Cyclo-Ligase | 5-formyltetrahydrofolate(2-) + ATP => ADP + 5,10-Methenyltetrahydrofolate + phosphate | cytosol | 6.3.3.2 | S9K_RS17125 | -
MTHFD: Methylenetetrahydrofolate Dehydrogenase (NADP) | 5,10-Methylenetetrahydrofolate + NADP+ <=> 5,10-Methenyltetrahydrofolate + NADPH | cytosol | 1.5.1.5 | S9K_RS08810 and S9K_RS08810 | -
METFR: methylenetetrahydrofolate reductase NADPH2 | 5-Methyltetrahydrofolate + NADP+ <=> 2 H+ + 5,10-Methylenetetrahydrofolate + NADPH | cytosol | 1.5.1.20 | - | -
r0120: GTP 7, 8-8, 9-Dihydrolase | GTP + H2O => Formamidopyrimidine nucleoside triphosphate | cytosol | 3.5.4.16 | S9K_RS19685 | -
r0775: Formamidopyrimidine Nucleoside Triphosphate 7, 8-8, 9-Dihydrolase | Formamidopyrimidine nucleoside triphosphate + H2O => 2,5-Diaminopyrimidine nucleoside triphosphate + Formate + H+ | cytosol | 3.5.4.16 | S9K_RS19685 | -
r0777: GTP 7, 8-8, 9-Dihydrolase | 2,5-Diaminopyrimidine nucleoside triphosphate => 2,5-Diamino-6-(5-triphosphoryl-3,4-trihydroxy-2-oxopentyl)- amino-4-oxopyrimidine | cytosol | 3.5.4.16 | S9K_RS19685 | -
r0708: 2-Amino-4-Hydroxy-6- (Erythro-1, 2, 3-Trihydroxypropyl) Dihydropteridine Triphosphate 7, 8-8, 9-Dihydrolase | 7,8-dihydroneopterin 3-triphosphate(4-) + H2O => 2,5-Diamino-6-(5-triphosphoryl-3,4-trihydroxy-2-oxopentyl)- amino-4-oxopyrimidine | cytosol | 3.5.4.16 | S9K_RS19685 | -

Genes: S9K_RS18330, 1157351.3.1458.peg, S9K_RS20640, S9K_RS11790, 1157351.3.1526_12.peg, 1157351.3.284_12.peg, 1157351.3.3289_12.peg, 1157351.3.2708_11_19.peg, 1157351.3.3084_7.peg, S9K_RS19675, 1157351.3.3080.peg, S9K_RS17790, S9K_RS17125, S9K_RS12490, 1157351.3.3083.peg, S9K_RS08810, S9K_RS19685